Pathway: Arginine and proline metabolism - Streptococcus thermophilus LMG 18311
KEGG pathway stl00330
Organism: Streptococcus thermophilus LMG 18311 (Prokaryotes > Bacteria > Bacilli > Streptococcus)
Derived from the reference map by orthology, which does not show that the pathway is active here.
Class: Metabolism > Amino acid metabolism

## Proline biosynthesis, glutamate => proline (module M00015, complete in this genome)
1) L-Glutamate => L-Glutamyl 5-phosphate. ATP + L-Glutamate <=> ADP + L-Glutamyl 5-phosphate (R00239, EC 2.7.2.11). Catalysed by glutamate 5-kinase: proB (stu1711).
2) L-Glutamyl 5-phosphate => L-Glutamate 5-semialdehyde. L-Glutamate 5-semialdehyde + Orthophosphate + NADP+ <=> L-Glutamyl 5-phosphate + NADPH + H+ (R03313, EC 1.2.1.41). Catalysed by glutamate-5-semialdehyde dehydrogenase: proA (stu1710).
3) L-Glutamate 5-semialdehyde <=> (S)-1-Pyrroline-5-carboxylate. L-Glutamate 5-semialdehyde <=> (S)-1-Pyrroline-5-carboxylate + H2O (R03314). Non-enzymatic.
4) (S)-1-Pyrroline-5-carboxylate <=> L-Proline. L-Proline + NADP+ <=> (S)-1-Pyrroline-5-carboxylate + NADPH + H+ (R01251, EC 1.5.1.2). Catalysed by pyrroline-5-carboxylate reductase: proC (stu1852).

## Further reactions
  Agmatine => Putrescine. Agmatine + H2O <=> Putrescine + Urea (R01157, EC 3.5.3.11). Catalysed by agmatinase: speB (stu0921).
  (S)-1-Pyrroline-5-carboxylate <=> L-Proline. L-Proline + NAD+ <=> (S)-1-Pyrroline-5-carboxylate + NADH + H+ (R01248, EC 1.5.1.2). Catalysed by pyrroline-5-carboxylate reductase: proC.
  L-1-Pyrroline-3-hydroxy-5-carboxylate => Hydroxyproline. Hydroxyproline + NAD+ <=> L-1-Pyrroline-3-hydroxy-5-carboxylate + NADH + H+ (R03291, EC 1.5.1.2). Catalysed by pyrroline-5-carboxylate reductase: proC.
  L-1-Pyrroline-3-hydroxy-5-carboxylate => Hydroxyproline. Hydroxyproline + NADP+ <=> L-1-Pyrroline-3-hydroxy-5-carboxylate + NADPH + H+ (R03293, EC 1.5.1.2). Catalysed by pyrroline-5-carboxylate reductase: proC.

## Modules complete in this genome
  Proline biosynthesis, glutamate => proline (M00015)
